One subsystem of Pseudomonas_E_sp__S8_bc07__testmultiplegenomes_RAST_fbamodel_SEED_model (TheMEMOLab/SalmonMicrobialGenomeAtlas_SMGA), a genome-scale metabolic model of an organism or community that the file does not name: 14 reactions and 11 genes.
The model file names no subsystems; reactions are grouped by the subsystem or pathway that their identifiers have in BiGG, VMH, KEGG or MetaCyc, so a group may be only a fragment of its pathway.

reaction | equation | compartment | EC | gene rule | PMID
ATP:pantothenate 4'-phosphotransferase | ATP + PAN => ADP + H+ + 4-phosphopantothenate | cytosol_0 | 2.7.1.33 | Pseudomonas_E_sp._S8_bc07__testmultiplegenomes.RAST.CDS.5214 | -
4 Phosphopantothenate L cysteine ligase | CTP + L-Cysteine + 4-phosphopantothenate => PPi + CMP + 2 H+ + (R)-4'-Phosphopantothenoyl-L-cysteine | cytosol_0 | 6.3.2.5 | Pseudomonas_E_sp._S8_bc07__testmultiplegenomes.RAST.CDS.4723 | -
N-[(R)-4'-Phosphopantothenoyl]-L-cysteine carboxy-lyase | H+ + (R)-4'-Phosphopantothenoyl-L-cysteine => CO2 + Phosphopantetheine | cytosol_0 | 4.1.1.36 | Pseudomonas_E_sp._S8_bc07__testmultiplegenomes.RAST.CDS.4723 | -
ATP:pantetheine-4'-phosphate adenylyltransferase | ATP + Phosphopantetheine => PPi + Dephospho-CoA | cytosol_0 | 2.7.7.3 | Pseudomonas_E_sp._S8_bc07__testmultiplegenomes.RAST.CDS.4932 | -
ATP:dephospho-CoA 3'-phosphotransferase | ATP + Dephospho-CoA => ADP + CoA + H+ | cytosol_0 | 2.7.1.24 | Pseudomonas_E_sp._S8_bc07__testmultiplegenomes.RAST.CDS.5530 | -
4 Phosphopantothenate L cysteine ligase | ATP + L-Cysteine + 4-phosphopantothenate => PPi + AMP + 2 H+ + (R)-4'-Phosphopantothenoyl-L-cysteine | cytosol_0 | 6.3.2.5, 6.3.2.51 | Pseudomonas_E_sp._S8_bc07__testmultiplegenomes.RAST.CDS.4723 | -
ATP:pantothenate 4'-phosphotransferase | ATP + N-Pantothenoylcysteine => ADP + H+ + (R)-4'-Phosphopantothenoyl-L-cysteine | cytosol_0 | 2.7.1.33 | Pseudomonas_E_sp._S8_bc07__testmultiplegenomes.RAST.CDS.5214 | -
Pantoate NADP plus 2 oxidoreductase | NADP + Pantoate <=> NADPH + H+ + 2-Dehydropantoate | cytosol_0 | 1.1.1.169 | Pseudomonas_E_sp._S8_bc07__testmultiplegenomes.RAST.CDS.6037 or Pseudomonas_E_sp._S8_bc07__testmultiplegenomes.RAST.CDS.6669 | -
5 10 Methylenetetrahydrofolate 3 methyl 2 oxobutanoate hydroxymethyltransferase | H2O + 3-Methyl-2-oxobutanoate + 5-10-Methylenetetrahydrofolate <=> Tetrahydrofolate + 2-Dehydropantoate | cytosol_0 | 2.1.2.11 | Pseudomonas_E_sp._S8_bc07__testmultiplegenomes.RAST.CDS.5546 | -
ATP:pantothenate 4'-phosphotransferase | ATP + Pantetheine => ADP + H+ + Phosphopantetheine | cytosol_0 | 2.7.1.33, 2.7.1.34 | Pseudomonas_E_sp._S8_bc07__testmultiplegenomes.RAST.CDS.5214 | -
2,3-Dihydroxy-3-methylbutanoate:NADP+ oxidoreductase (isomerizing) | NADPH + H+ + ALCTT <=> NADP + 2,3-Dihydroxy-isovalerate | cytosol_0 | 1.1.1.86 | Pseudomonas_E_sp._S8_bc07__testmultiplegenomes.RAST.CDS.5574 | -
2,3-Dihydroxy-3-methylbutanoate hydro-lyase | 2,3-Dihydroxy-isovalerate => H2O + 3-Methyl-2-oxobutanoate | cytosol_0 | 4.2.1.9 | Pseudomonas_E_sp._S8_bc07__testmultiplegenomes.RAST.CDS.4922 | -
[Acyl-carrier-protein] 4'-pantetheine-phosphohydrolase | H2O + ACP => 2 H+ + Phosphopantetheine + apo-ACP | cytosol_0 | 3.1.4.14 | Pseudomonas_E_sp._S8_bc07__testmultiplegenomes.RAST.CDS.3015 | -
CoA:apo-[acyl-carrier-protein] pantetheinephosphotransferase | CoA + apo-ACP <=> Adenosine 3-5-bisphosphate + ACP | cytosol_0 | 2.7.8.-, 2.7.8.7 | Pseudomonas_E_sp._S8_bc07__testmultiplegenomes.RAST.CDS.6369 | -

Subsystem: Pantothenate and CoA biosynthesis